A KEGG organism pathway
Organism: Rhodococcus sp. H-CA8f (Prokaryotes > Bacteria > Actinomycetota > Rhodococcus)
Derived from the reference map by orthology, which does not show that the pathway is active here.
Only part of this genome's gene assignments is listed here.

[Reactions]
- UDP-N-acetyl-alpha-D-glucosamine => UDP-N-acetyl-3-(1-carboxyvinyl)-D-glucosamine. Phosphoenolpyruvate + UDP-N-acetyl-alpha-D-glucosamine <=> UDP-N-acetyl-3-(1-carboxyvinyl)-D-glucosamine + Orthophosphate (R00660, EC 2.5.1.7). Catalysed by UDP-N-acetylglucosamine 1-carboxyvinyltransferase: murA (CPI83_10685).
- UDP-N-acetyl-3-(1-carboxyvinyl)-D-glucosamine => UDP-N-acetylmuramate. UDP-N-acetylmuramate + NAD+ <=> UDP-N-acetyl-3-(1-carboxyvinyl)-D-glucosamine + NADH + H+ (R03191, EC 1.3.1.98). Catalysed by UDP-N-acetylmuramate dehydrogenase: CPI83_21170.
- UDP-N-acetylmuramate => UDP-N-acetylmuramoyl-L-alanine. ATP + UDP-N-acetylmuramate + L-Alanine <=> ADP + Orthophosphate + UDP-N-acetylmuramoyl-L-alanine (R03193, EC 6.3.2.8). Catalysed by UDP-N-acetylmuramate--alanine ligase: CPI83_12505.
- UDP-N-acetylmuramoyl-L-alanine => UDP-N-acetylmuramoyl-L-alanyl-D-glutamate. ATP + UDP-N-acetylmuramoyl-L-alanine + D-Glutamate <=> ADP + Orthophosphate + UDP-N-acetylmuramoyl-L-alanyl-D-glutamate (R02783, EC 6.3.2.9). Catalysed by UDP-N-acetylmuramoylalanine--D-glutamate ligase: CPI83_12490.
- UDP-N-acetylmuramoyl-L-alanyl-gamma-D-glutamyl-L-lysine + D-Alanyl-D-alanine => UDPMurNAc(oyl-L-Ala-D-gamma-Glu-L-Lys-D-Ala-D-Ala). ATP + UDP-N-acetylmuramoyl-L-alanyl-gamma-D-glutamyl-L-lysine + D-Alanyl-D-alanine <=> ADP + Orthophosphate + UDPMurNAc(oyl-L-Ala-D-gamma-Glu-L-Lys-D-Ala-D-Ala) (R04573, EC 6.3.2.10). Catalysed by UDP-N-acetylmuramoyl-tripeptide--D-alanyl-D-alanine ligase: CPI83_12480.
- UDPMurNAc(oyl-L-Ala-D-gamma-Glu-L-Lys-D-Ala-D-Ala) + di-trans,poly-cis-Undecaprenyl phosphate => MurAc(oyl-L-Ala-D-gamma-Glu-L-Lys-D-Ala-D-Ala)-diphospho-undecaprenol. UDPMurNAc(oyl-L-Ala-D-gamma-Glu-L-Lys-D-Ala-D-Ala) + di-trans,poly-cis-Undecaprenyl phosphate <=> UMP + MurAc(oyl-L-Ala-D-gamma-Glu-L-Lys-D-Ala-D-Ala)-diphospho-undecaprenol (R05629, EC 2.7.8.13). Catalysed by phospho-N-acetylmuramoyl-pentapeptide-transferase: CPI83_10445, CPI83_12485.
- MurAc(oyl-L-Ala-D-gamma-Glu-L-Lys-D-Ala-D-Ala)-diphospho-undecaprenol => Undecaprenyl-diphospho-N-acetylmuramoyl-(N-acetylglucosamine)-L-alanyl-gamma-D-glutamyl-L-lysyl-D-alanyl-D-alanine. MurAc(oyl-L-Ala-D-gamma-Glu-L-Lys-D-Ala-D-Ala)-diphospho-undecaprenol + UDP-N-acetyl-alpha-D-glucosamine <=> Undecaprenyl-diphospho-N-acetylmuramoyl-(N-acetylglucosamine)-L-alanyl-gamma-D-glutamyl-L-lysyl-D-alanyl-D-alanine + UDP (R05662, EC 2.4.1.227). Catalysed by UDP-N-acetylglucosamine--N-acetylmuramyl-(pentapeptide) pyrophosphoryl-undecaprenol N-acetylglucosamine transferase: murG (CPI83_12500).
- Undecaprenyl-diphospho-N-acetylmuramoyl-(N-acetylglucosamine)-L-alanyl-gamma-D-glutamyl-L-lysyl-D-alanyl-D-alanine => Undecaprenyl-diphospho-N-acetylmuramoyl-(N-acetylglucosamine)-L-alanyl-D-isoglutaminyl-L-lysyl-D-alanyl-D-alanine. ATP + Undecaprenyl-diphospho-N-acetylmuramoyl-(N-acetylglucosamine)-L-alanyl-gamma-D-glutamyl-L-lysyl-D-alanyl-D-alanine + Ammonia <=> ADP + Orthophosphate + Undecaprenyl-diphospho-N-acetylmuramoyl-(N-acetylglucosamine)-L-alanyl-D-isoglutaminyl-L-lysyl-D-alanyl-D-alanine (R05030, EC 6.3.5.13). Catalysed by lipid II isoglutaminyl synthase (glutamine-hydrolysing): CPI83_26825; lipid II isoglutaminyl synthase (glutamine-hydrolysing): CPI83_26820.
- UDP-N-acetylmuramoyl-L-alanyl-D-glutamate => UDP-N-acetylmuramoyl-L-alanyl-gamma-D-glutamyl-meso-2,6-diaminopimelate. ATP + UDP-N-acetylmuramoyl-L-alanyl-D-glutamate + meso-2,6-Diaminoheptanedioate <=> ADP + Orthophosphate + UDP-N-acetylmuramoyl-L-alanyl-gamma-D-glutamyl-meso-2,6-diaminopimelate (R02788, EC 6.3.2.13). Catalysed by UDP-N-acetylmuramoyl-L-alanyl-D-glutamate--2,6-diaminopimelate ligase: CPI83_12475.
- UDP-N-acetylmuramoyl-L-alanyl-gamma-D-glutamyl-meso-2,6-diaminopimelate + D-Alanyl-D-alanine => UDP-N-acetylmuramoyl-L-alanyl-D-glutamyl-6-carboxy-L-lysyl-D-alanyl-D-alanine. ATP + UDP-N-acetylmuramoyl-L-alanyl-gamma-D-glutamyl-meso-2,6-diaminopimelate + D-Alanyl-D-alanine <=> ADP + Orthophosphate + UDP-N-acetylmuramoyl-L-alanyl-D-glutamyl-6-carboxy-L-lysyl-D-alanyl-D-alanine (R04617, EC 6.3.2.10). Catalysed by UDP-N-acetylmuramoyl-tripeptide--D-alanyl-D-alanine ligase: CPI83_12480.
- UDP-N-acetylmuramoyl-L-alanyl-D-glutamyl-6-carboxy-L-lysyl-D-alanyl-D-alanine + di-trans,poly-cis-Undecaprenyl phosphate => Undecaprenyl-diphospho-N-acetylmuramoyl-L-alanyl-D-glutamyl-meso-2,6-diaminopimeloyl-D-alanyl-D-alanine. UDP-N-acetylmuramoyl-L-alanyl-D-glutamyl-6-carboxy-L-lysyl-D-alanyl-D-alanine + di-trans,poly-cis-Undecaprenyl phosphate <=> UMP + Undecaprenyl-diphospho-N-acetylmuramoyl-L-alanyl-D-glutamyl-meso-2,6-diaminopimeloyl-D-alanyl-D-alanine (R05630, EC 2.7.8.13). Catalysed by phospho-N-acetylmuramoyl-pentapeptide-transferase: CPI83_10445, CPI83_12485.
- Undecaprenyl-diphospho-N-acetylmuramoyl-L-alanyl-D-glutamyl-meso-2,6-diaminopimeloyl-D-alanyl-D-alanine => Undecaprenyl-diphospho-N-acetylmuramoyl-(N-acetylglucosamine)-L-alanyl-D-glutamyl-meso-2,6-diaminopimeloyl-D-alanyl-D-alanine. Undecaprenyl-diphospho-N-acetylmuramoyl-L-alanyl-D-glutamyl-meso-2,6-diaminopimeloyl-D-alanyl-D-alanine + UDP-N-acetyl-alpha-D-glucosamine <=> Undecaprenyl-diphospho-N-acetylmuramoyl-(N-acetylglucosamine)-L-alanyl-D-glutamyl-meso-2,6-diaminopimeloyl-D-alanyl-D-alanine + UDP (R05032, EC 2.4.1.227). Catalysed by UDP-N-acetylglucosamine--N-acetylmuramyl-(pentapeptide) pyrophosphoryl-undecaprenol N-acetylglucosamine transferase: murG.
- UDP-N-acetyl-3-(1-carboxyvinyl)-D-glucosamine => UDP-N-acetylmuramate. UDP-N-acetylmuramate + NADP+ <=> UDP-N-acetyl-3-(1-carboxyvinyl)-D-glucosamine + NADPH + H+ (R03192, EC 1.3.1.98). Catalysed by UDP-N-acetylmuramate dehydrogenase: CPI83_21170.
- D-Alanine <=> D-Alanyl-D-alanine. ATP + 2 D-Alanine <=> ADP + Orthophosphate + D-Alanyl-D-alanine (R01150, EC 6.3.2.4). Catalysed by D-alanine-D-alanine ligase: CPI83_17470.
- trans,trans-Farnesyl diphosphate => di-trans,poly-cis-Undecaprenyl diphosphate. trans,trans-Farnesyl diphosphate + 8 Isopentenyl diphosphate <=> di-trans,poly-cis-Undecaprenyl diphosphate + 8 Diphosphate (R06447, EC 2.5.1.31). Catalysed by undecaprenyl diphosphate synthase: CPI83_11660.
- di-trans,poly-cis-Undecaprenyl diphosphate => di-trans,poly-cis-Undecaprenyl phosphate. di-trans,poly-cis-Undecaprenyl diphosphate + H2O <=> di-trans,poly-cis-Undecaprenyl phosphate + Orthophosphate (R05627, EC 3.6.1.27). Catalysed by undecaprenyl-diphosphatase: CPI83_14050.

[Other genes on the map]
- CPI83_12470: penicillin-binding protein 2 [K03587; EC 3.4.16.4]
- ftsW (CPI83_06400): (GenBank) putative lipid II flippase FtsW [K03588; EC 2.4.99.28]
- ftsW (CPI83_12495): (GenBank) putative lipid II flippase FtsW [K03588; EC 2.4.99.28]
- CPI83_28745: FtsW\/RodA\/SpoVE family cell cycle protein [K03588; EC 2.4.99.28]
- CPI83_19160: D-alanyl-D-alanine carboxypeptidase [K07258; EC 3.4.16.4]
- CPI83_16545: D-alanyl-D-alanine carboxypeptidase [K07259; EC 3.4.16.4, 3.4.21.-]
- dacB (CPI83_25765): (GenBank) D-alanyl-D-alanine carboxypeptidase\/D-alanyl-D-alanine-endopeptidase [K07259; EC 3.4.16.4, 3.4.21.-]
- CPI83_19480: peptidase M15 [K07260; EC 3.4.17.14]

This pathway is Peptidoglycan biosynthesis - Rhodococcus sp. H-CA8f.
KEGG pathway rhoh00550
Class: Metabolism > Glycan biosynthesis and metabolism
